A KEGG organism pathway
Organism: Vreelandella neptunia MSP3 (Prokaryotes > Bacteria > other Gammaproteobacteria > Vreelandella)
Genes are placed on KEGG's reference pathway by orthology. The organism may not use every step.

[Reaction sequence 1 (genes listed for only part of it)]
1. L-Lysine => 5-Aminopentanamide. Reaction R00449. No gene is listed for this step.
2. 5-Aminopentanamide => 5-Aminopentanoate. Reaction R02273. No gene is listed for this step.
3. 5-Aminopentanoate <=> 5-Oxopentanoate. 5-Aminopentanoate + 2-Oxoglutarate <=> 5-Oxopentanoate + L-Glutamate (R02274, EC 2.6.1.48). Catalysed by 4-aminobutyrate aminotransferase / (S)-3-amino-2-methylpropionate transaminase / 5-aminovalerate transaminase: gabT (QEN58_03295), gabT (QEN58_17380).
4. 5-Oxopentanoate <=> Glutarate. 5-Oxopentanoate + NAD+ + H2O <=> Glutarate + NADH + H+ (R02401, EC 1.2.1.20). Catalysed by succinate-semialdehyde dehydrogenase / glutarate-semialdehyde dehydrogenase: QEN58_05850, QEN58_08400, QEN58_14120, QEN58_17385.
5. Glutarate + 2-Oxoglutarate => (S)-2-Hydroxyglutarate + Succinate. Reaction R12216. No gene is listed for this step.
6. (S)-2-Hydroxyglutarate => 2-Oxoglutarate. Reaction R12217. No gene is listed for this step.
7. From the product of step 4: Glutarate => Glutaryl-CoA. Glutarate + Succinyl-CoA <=> Glutaryl-CoA + Succinate (R13035, EC 2.8.3.-). Catalysed by glutaryl-CoA transferase: QEN58_03310.
8. Glutaryl-CoA => Crotonoyl-CoA. Glutaryl-CoA + Electron-transferring flavoprotein <=> Crotonoyl-CoA + Reduced electron-transferring flavoprotein + CO2 (R02488, EC 1.3.8.6). Catalysed by glutaryl-CoA dehydrogenase: QEN58_03315.
9. Crotonoyl-CoA => (S)-3-Hydroxybutanoyl-CoA. (S)-3-Hydroxybutanoyl-CoA <=> Crotonoyl-CoA + H2O (R03026, EC 4.2.1.17). Catalysed by 3-hydroxyacyl-CoA dehydrogenase / enoyl-CoA hydratase / 3-hydroxybutyryl-CoA epimerase / enoyl-CoA isomerase: fadB (QEN58_11805).
10. (S)-3-Hydroxybutanoyl-CoA <=> Acetoacetyl-CoA. (S)-3-Hydroxybutanoyl-CoA + NAD+ <=> Acetoacetyl-CoA + NADH + H+ (R01975, EC 1.1.1.35). Catalysed by 3-hydroxyacyl-CoA dehydrogenase / enoyl-CoA hydratase / 3-hydroxybutyryl-CoA epimerase / enoyl-CoA isomerase: fadB.
11. Acetoacetyl-CoA => Acetyl-CoA. 2 Acetyl-CoA <=> CoA + Acetoacetyl-CoA (R00238, EC 2.3.1.9). Catalysed by acetyl-CoA C-acetyltransferase: QEN58_01605, QEN58_11955.

[Further reactions]
  L-Lysine <=> D-Lysine (R00460, EC 5.1.1.10). Catalysed by amino-acid racemase: QEN58_05195.
  D-Lysine <=> 6-Amino-2-oxohexanoate (R13034). Catalysed by D-lysine oxidase: QEN58_09155.
  2-Oxoadipate => (R)-2-Hydroxyglutarate. 2-Oxoadipate + Oxygen <=> (R)-2-Hydroxyglutarate + CO2 (R13011, EC 1.13.11.93). Catalysed by 2-oxoadipate dioxygenase/decarboxylase: QEN58_18870.
  (R)-2-Hydroxyglutarate <=> 2-Oxoglutarate (R13036, EC 1.1.-.-). Catalysed by (R)-2-hydroxyglutarate dehydrogenase: QEN58_12275, QEN58_18330.
  [Dihydrolipoyllysine-residue succinyltransferase] S-glutaryldihydrolipoyllysine => Glutaryl-CoA. Glutaryl-CoA + Enzyme N6-(dihydrolipoyl)lysine <=> CoA + [Dihydrolipoyllysine-residue succinyltransferase] S-glutaryldihydrolipoyllysine (R02571, EC 2.3.1.61). Catalysed by 2-oxoglutarate dehydrogenase E2 component (dihydrolipoamide succinyltransferase): odhB (QEN58_05470).
  Enzyme N6-(dihydrolipoyl)lysine => Enzyme N6-(lipoyl)lysine. Enzyme N6-(dihydrolipoyl)lysine + NAD+ <=> Enzyme N6-(lipoyl)lysine + NADH + H+ (R07618, EC 1.8.1.4). Catalysed by dihydrolipoyl dehydrogenase: lpdA (QEN58_05475).
  5-Aminopentanal => 5-Aminopentanoate. 5-Aminopentanal + NAD+ + H2O <=> 5-Aminopentanoate + NADH + H+ (R12215, EC 1.2.1.19). Catalysed by aminobutyraldehyde dehydrogenase: QEN58_17365.
  4-Trimethylammoniobutanal => 4-Trimethylammoniobutanoate. 4-Trimethylammoniobutanal + NAD+ + H2O <=> 4-Trimethylammoniobutanoate + NADH + H+ (R03283, EC 1.2.1.3). Catalysed by aldehyde dehydrogenase (NAD+): QEN58_18990.
  4-Trimethylammoniobutanoate => Carnitine. 4-Trimethylammoniobutanoate + 2-Oxoglutarate + Oxygen <=> Carnitine + Succinate + CO2 (R02397, EC 1.14.11.1). Catalysed by gamma-butyrobetaine dioxygenase: QEN58_12835.

[Compounds on the reference map, across all species]
Acetyl-CoA; 2-Oxoglutarate; Glycine; Succinate; L-Lysine; Thiamin diphosphate; Butanoyl-CoA; Acetoacetate; 2-Oxoadipate; Acetoacetyl-CoA; L-Pipecolate; 5-Aminopentanoate; N6-(L-1,3-Dicarboxypropyl)-L-lysine; (S)-2,3,4,5-Tetrahydropyridine-2-carboxylate; Carnitine; Glutarate; Glutaryl-CoA; D-Lysine; Crotonoyl-CoA; L-2-Aminoadipate; 5-Aminopentanamide; (R)-2-Hydroxyglutarate; (3S)-3,6-Diaminohexanoate; (S)-3-Hydroxybutanoyl-CoA; 4-Trimethylammoniobutanal; 4-Trimethylammoniobutanoate; (3S,5S)-3,5-Diaminohexanoate; Procollagen 5-hydroxy-L-lysine; (3S)-3-Hydroxy-N6,N6,N6-trimethyl-L-lysine; Cadaverine; Protein lysine; N6-Acetyl-L-lysine; 5-Acetamidopentanoate; (S)-2-Hydroxyglutarate; 6-Amino-2-oxohexanoate; 5-Oxopentanoate; 5-Phosphooxy-L-lysine; (S)-5-Amino-3-oxohexanoic acid; N6,N6,N6-Trimethyl-L-lysine; D-Lysopine; L-2-Aminoadipate 6-semialdehyde; Delta1-Piperideine-2-carboxylate; 5-(D-Galactosyloxy)-L-lysine-procollagen; (2R,5S)-2,5-Diaminohexanoate; L-3-Aminobutyryl-CoA; Protein N6-methyl-L-lysine; Protein N6,N6-dimethyl-L-lysine; Protein N6,N6,N6-trimethyl-L-lysine; 6-Acetamido-2-oxohexanoate; 2-Amino-5-oxohexanoate; [Dihydrolipoyllysine-residue succinyltransferase] S-glutaryldihydrolipoyllysine; 5-Aminopentanal; Enzyme N6-(lipoyl)lysine; Enzyme N6-(dihydrolipoyl)lysine; L-Hydroxylysine; 4-Carboxy-1-hydroxybutyryl-ThPP

Name of this pathway: Lysine degradation - Vreelandella neptunia MSP3
KEGG pathway half00310
Class: Metabolism > Amino acid metabolism

[Related pathways]
  Citrate cycle (TCA cycle); Lysine biosynthesis; Biotin metabolism
